AGORA2 Escherichia coli KTE90: Terpenoid backbone biosynthesis
Organism: Escherichia coli KTE90
20 reactions and 16 genes.

reaction | equation | compartment | EC | gene rule | PMID
DXPS: 1-deoxy-D-xylulose 5-phosphate synthase | Glyceraldehyde 3-phosphate + H+ + Pyruvate → CO2 + 1-deoxy-D-xylulose 5-phosphate | cytosol | 4.1.3.37 | 1169367.3.664.peg | -
DXPRIr: 1-deoxy-D-xylulose reductoisomerase, reversible | 1-deoxy-D-xylulose 5-phosphate + H+ + NADPH ⇌ 2-C-methyl-D-erythritol 4-phosphate + NADP+ | cytosol | 1.1.1.267 | WGU_RS21630 or WP_000811923.1 | -
MEPCT: 2-C-methyl-D-erythritol 4-phosphate cytidylyltransferase | 2-C-methyl-D-erythritol 4-phosphate + CTP + H+ → 4-(cytidine 5-diphospho)-2-C-methyl-D-erythritol + Diphosphate | cytosol | 2.7.7.60 | WGU_RS08075 or WP_000246138.1 | -
CDPMEK: 4-(cytidine 5-diphospho)-2-C-methyl-D-erythritol kinase | 4-(cytidine 5-diphospho)-2-C-methyl-D-erythritol + ATP → 2-phospho-4-(cytidine 5-diphospho)-2-C-methyl-D-erythritol + ADP + H+ | cytosol | 2.7.1.148 | WGU_RS15635 | -
MECDPS: 2-C-methyl-D-erythritol 2,4-cyclodiphosphate synthase | 2-phospho-4-(cytidine 5-diphospho)-2-C-methyl-D-erythritol → 2-C-methyl-D-erythritol 2,4-cyclodiphosphate + CMP | cytosol | 4.6.1.12 | WGU_RS08080 or WP_001219242.1 | -
MECDPDH2: 2C-methyl-D-erythritol 2,4 cyclodiphosphate dehydratase | 2-C-methyl-D-erythritol 2,4-cyclodiphosphate + NADH → 1-hydroxy-2-methyl-2-(E)-butenyl 4-diphosphate + H2O + NAD+ | cytosol | 1.17.7.1 | WGU_RS09025 | -
DMPPS: 1-hydroxy-2-methyl-2-(E)-butenyl 4-diphosphate reductase (dmpp) | 1-hydroxy-2-methyl-2-(E)-butenyl 4-diphosphate + H+ + NADH → Dimethylallyl diphosphate + H2O + NAD+ | cytosol | 1.17.1.2 | WP_001166405.1 or WGU_RS22320 | -
DMADPMAT: Dimethylallyl-diphosphate:aspulvinone-E dimethylallyltransferase | Aspulvinone E + 2 Dimethylallyl diphosphate ⇌ Aspulvinone H + 2 Diphosphate | cytosol | - | WGU_RS01615 | -
DMPPS2r: 4-hydroxy-3-methylbut-2-enyl diphosphate reductase (NADP), reversible | 1-hydroxy-2-methyl-2-(E)-butenyl 4-diphosphate + H+ + NADPH ⇌ Dimethylallyl diphosphate + H2O + NADP+ | cytosol | 1.17.1.2 | WP_001166405.1 or WGU_RS22320 | -
LCNGDMAT: dimethylallyl-diphosphate:leachianone-G 2-dimethylallyltransferase | Dimethylallyl diphosphate + Leachianone G ⇌ Diphosphate + Sophoraflavanone G | cytosol | - | WGU_RS00870 | -
NGNDMAT: dimethylallyl-diphosphate:naringenin 8-dimethylallyltransferase | Dimethylallyl diphosphate + Naringenin ⇌ Flavaprenin + Diphosphate | cytosol | - | WGU_RS02175 | -
IPDPS: 1-hydroxy-2-methyl-2-(E)-butenyl 4-diphosphate reductase (ipdp) | 1-hydroxy-2-methyl-2-(E)-butenyl 4-diphosphate + H+ + NADH → H2O + Isopentenyl diphosphate + NAD+ | cytosol | 1.17.1.2 | WP_001166405.1 or WGU_RS22320 | -
GGTT: geranylgeranyltranstransferase | 2-trans,6-trans,10-trans-geranylgeranyl diphosphate(3-) + Isopentenyl diphosphate → all-trans-Pentaprenyl diphosphate + Diphosphate | cytosol | 2.5.1.81 | WGU_RS05800 | -
PPTT: trans-pentaprenyltranstransferase | Isopentenyl diphosphate + all-trans-Pentaprenyl diphosphate → all-trans-Hexaprenyl diphosphate + Diphosphate | cytosol | 2.5.1.90 | WGU_RS05800 | -
HEXTT: trans-hexaprenyltranstransferase | all-trans-Hexaprenyl diphosphate + Isopentenyl diphosphate → all-trans-Heptaprenyl diphosphate + Diphosphate | cytosol | 2.5.1.30 | WGU_RS05800 | -
HETT: all-trans-Heptaprenyltransferase | all-trans-Heptaprenyl diphosphate + Isopentenyl diphosphate → all-trans-Octaprenyl diphosphate + Diphosphate | cytosol | 2.5.1.90 | WGU_RS05800 | -
PREN: prenyl transferase | Farnesyl diphosphate + 4 Isopentenyl diphosphate → all-trans-Heptaprenyl diphosphate + 4 Diphosphate | cytosol | 2.5.1.30 | - | -
IPDPS2: isopentenyl-diphosphateNAD(P)+ oxidoreductase | 1-hydroxy-2-methyl-2-(E)-butenyl 4-diphosphate + H+ + NADPH → H2O + Isopentenyl diphosphate + NADP+ | cytosol | 1.17.1.2 | WP_001166405.1 or WGU_RS22320 | -
PCYSOR: S-prenyl-L-cysteine:oxygen oxidoreductase | H2O + O2 + Prenyl-L-cysteine → L-cysteine + Hydrogen peroxide + Prenal | cytosol | - | WP_001295196.1 | -
SDPNPT: solanesyl-diphosphate:4-hydroxybenzoate nonaprenyltransferase | 4-hydroxybenzoate + all-trans-Nonaprenyl diphosphate; solanesyl diphosphate ⇌ Nonaprenyl-4-hydroxybenzoate + Diphosphate | cytosol | - | WGU_RS01615 | -

Genes: WGU_RS15635, WGU_RS01615, WP_001166405.1, WGU_RS22320, WGU_RS21630, WP_000811923.1, 1169367.3.664.peg, WGU_RS05800, WGU_RS00870, WGU_RS09025, WGU_RS08080, WP_001219242.1, WGU_RS08075, WP_000246138.1, WGU_RS02175, WP_001295196.1